Polaromonas sp. JS666 SEED model (ModelSEED/ProjectNotebooks): genome-scale metabolic model of Polaromonas sp. JS666
File Polaromonas sp. JS666.xml in the GitHub repository ModelSEED/ProjectNotebooks.

The model has 1244 reactions, 1193 metabolites and 1009 genes. Metabolites by compartment: cytosol 1046, extracellular 147.

Subsystems (reactions, genes):
- Reactions with no subsystem: 624, 497
- Exchange and demand reactions: 74, 0
- Fatty Acid Biosynthesis FASII: 33, 20
- pyrimidine conversions: 23, 14
- Coenzyme B12 biosynthesis: 23, 17
- Purine conversions: 19, 15
- Methionine Biosynthesis: 17, 20
- TCA Cycle: 15, 23
- KDO2-Lipid A biosynthesis: 13, 13
- Branched-Chain Amino Acid Biosynthesis: 13, 14
- De Novo Purine Biosynthesis: 12, 14
- NAD and NADP cofactor biosynthesis global: 12, 11
- Folate Biosynthesis: 12, 10
- Heme and Siroheme Biosynthesis: 11, 11
- Leucine Degradation and HMG-CoA Metabolism: 10, 23
- Coenzyme A Biosynthesis: 10, 15
- Arginine Biosynthesis: 9, 14
- Mevalonate Branch of Isoprenoid Biosynthesis: 9, 7
- Histidine Biosynthesis: 9, 11
- Tryptophan synthesis: 9, 8
- Isoleucine degradation: 8, 36
- Riboflavin, FMN and FAD metabolism: 8, 5
- Common Pathway For Synthesis of Aromatic Compounds (DAHP synthase to chorismate): 7, 13
- Valine degradation: 7, 23
- Formaldehyde assimilation: Ribulose monophosphate pathway: 7, 7
- Glutamine, Glutamate, Aspartate and Asparagine Biosynthesis: 7, 14
- Lysine Biosynthesis DAP Pathway: 7, 10
- D-galactarate, D-glucarate and D-glycerate catabolism: 6, 8
- Pterin biosynthesis: 6, 5
- Pyridoxin (Vitamin B6) Biosynthesis: 6, 6
- Cobalamin synthesis: 6, 6
- Glycerol and Glycerol-3-phosphate Uptake and Utilization: 6, 8
- n-Phenylalkanoic acid degradation: 6, 16
- Pentose phosphate pathway: 5, 7
- Glycolysis and Gluconeogenesis: 5, 6
- Inorganic Sulfur Assimilation: 5, 5
- Proline Synthesis: 5, 4
- Aromatic amino acid degradation: 5, 14
- Ubiquinone Biosynthesis: 5, 8
- Histidine Degradation: 5, 8
- Pyruvate metabolism I: anaplerotic reactions, PEP: 5, 8
- Thiamin biosynthesis: 5, 5
- Pyruvate metabolism II: acetyl-CoA, acetogenesis from pyruvate: 4, 13
- dTDP-rhamnose synthesis: 4, 5
- D-gluconate and ketogluconates metabolism: 4, 3
- Arginine and Ornithine Degradation: 4, 9
- Polyamine Metabolism: 4, 3
- LOS core oligosaccharide biosynthesis: 4, 3
- Pyrimidine utilization: 4, 2
- Biotin biosynthesis: 4, 9
- Proline, 4-hydroxyproline uptake and utilization: 4, 2
- Threonine and Homoserine Biosynthesis: 4, 6
- Catechol branch of beta-ketoadipate pathway: 4, 5
- MLST: 4, 10
- Acetyl-CoA fermentation to Butyrate: 3, 4
- Protocatechuate branch of beta-ketoadipate pathway: 3, 6
- Sialic Acid Metabolism: 3, 2
- D-galactonate catabolism: 3, 3
- Inositol catabolism: 3, 2
- Glycolate, glyoxylate interconversions: 3, 3
- Isoprenoid Biosynthesis: 3, 2
- Serine Biosynthesis: 3, 17
- Methylglyoxal Metabolism: 3, 3
- Alanine biosynthesis: 3, 3
- Phenylalanine and Tyrosine Branches from Chorismate: 3, 3
- Pyruvate Alanine Serine Interconversions: 3, 3
- D-Galacturonate Utilization: 3, 4
- Glyoxylate bypass: 3, 10
- Propionyl-CoA to Succinyl-CoA Module: 3, 5
- Threonine degradation: 2, 2
- Ribitol, Xylitol, Arabitol, Mannitol and Sorbitol utilization: 2, 2
- Butanol Biosynthesis: 2, 25
- L-Arabinose utilization: 2, 4
- Dihydroxyacetone kinases: 2, 4
- Mannose Metabolism: 2, 3
- Biphenyl Degradation: 2, 3
- Methylcitrate cycle: 2, 4
- Glycine cleavage system: 2, 3
- Protection from Reactive Oxygen Species: 2, 4
- Trehalose Biosynthesis: 2, 2
- Fermentations: Mixed acid: 2, 8
- D-ribose utilization: 2, 3
- Carotenoids: 2, 2
- One-carbon metabolism by tetrahydropterines: 2, 2
- Glutathione synthesis: 2, 2
- Glycerolipid and Glycerophospholipid Metabolism in Bacteria: 2, 14
- Entner-Doudoroff Pathway: 1, 2
- Methicillin resistance in Staphylococci: 1, 1
- Lysine degradation: 1, 1
- D-Tagatose and Galactitol Utilization: 1, 1
- Fructose utilization: 1, 1
- Protein Acetylation and Deacetylation in Bacteria: 1, 4
- Di-Inositol-Phosphate biosynthesis: 1, 1
- Sucrose utilization: 1, 1
- Calvin-Benson cycle: 1, 2
- Menaquinone and Phylloquinone Biosynthesis: 1, 2
- Respiratory dehydrogenases 1: 1, 2
- Lipid A-Ara4N pathway ( Polymyxin resistance ): 1, 1
- Glu-tRNA(Gln) transamidation: 1, 1
- Chorismate Synthesis: 1, 1
- tRNA modification Archaea Henri: 1, 1
- Teichoic and lipoteichoic acids biosynthesis: 1, 1
- Lactose and Galactose Uptake and Utilization: 1, 1
- Nudix proteins (nucleoside triphosphate hydrolases): 1, 1
- N-linked Glycosylation in Bacteria: 1, 4
- Sucrose Metabolism: 1, 1
- Choline and Betaine Uptake and Betaine Biosynthesis: 1, 1
- Siderophore enterobactin biosynthesis and ferric enterbactin transport: 1, 1
- Serine-glyoxylate cycle: 1, 1
- tRNA processing: 1, 7
- Terminal cytochrome C oxidases: 1, 14
- Deoxyribose and Deoxynucleoside Catabolism: 1, 1
- Urea decomposition: 1, 3
- Glyoxylate Synthesis: 1, 1

Biomass reaction Biomass: 40 H2O + 40 ATP + 3.51296e-06 NAD + 3.13844e-06 NADP + 3.04395e-06 CoA + 1.32135e-05 PPi + 2.97009e-06 FAD + 9.45358e-06 Pyridoxal phosphate + 5.82852e-06 S-Adenosyl-L-methionine + 6.72133e-06 AMP + 3.78759e-06 Heme + 4.22833e-05 Mn2+ + 5.27343e-06 GDP + 3.57782e-05 Zn2+ + 4.47227e-06 GTP + 7.59994e-06 GSH + 7.2223e-06 CMP + 2.42248e-05 Sulfate + 4.84496e-06 CTP + 5.49783e-06 TPP + 3.6914e-05 Cu2+ + 5.81395e-05 Ca2+ + 5.24962e-06 Tetrahydrofolate + 5.79945e-06 CDP + 6.64452e-05 Cl- + 2.58398e-05 Putrescine + 6.42426e-06 GMP + 3.94166e-05 Co2+ + 1.47282e-06 Calomide + 4.93754e-06 10-Formyltetrahydrofolate + 5.96303e-05 K+ + 6.18506e-06 Riboflavin + 9.68992e-05 Mg + 1.57134e-05 Spermidine + 5.0888e-06 5-Methyltetrahydrofolate + 6.76407e-05 Bactoprenyl diphosphate + 4.15282e-05 Fe2+ + 4.15282e-05 fe3 + 0.025 DNA + 0.05 mRNA + 0.5 Protein + 6.51423e-06 ACP + 1.49844e-05 core oligosaccharide lipid A + 1.60875e-05 Phosphatidylglycerol dioctadecanoyl + 3.20328e-06 Ubiquinone-8 + 3.15338e-05 Peptidoglycan polymer (n subunits) + 1.66889e-05 Diisoheptadecanoylphosphatidylglycerol + 1.66889e-05 Dianteisoheptadecanoylphosphatidylglycerol + 8.54993e-06 Stearoylcardiolipin (B. subtilis) + 8.89047e-06 Isoheptadecanoylcardiolipin (B. subtilis) + 8.89047e-06 Anteisoheptadecanoylcardiolipin (B. subtilis) => 40 ADP + 40 Phosphate + 40 H+ + 1.47282e-06 Dimethylbenzimidazole + 1.47282e-06 Cobinamide + Biomass + 6.51423e-06 apo-ACP + 3.15338e-05 Peptidoglycan polymer (n-1 subunits)